Fructose and mannose metabolism in Bifidobacterium animalis subsp. lactis (strain BB-12)
Subsystem of Path2Models BMID000000141495, a genome-scale metabolic model of Bifidobacterium animalis subsp. lactis (strain BB-12). It holds 7 reactions and 6 genes.
The model assigns no subsystems; reactions are grouped by the KEGG pathway of their KEGG reaction, so a group may be only a fragment of its pathway. Arrows are two-way because the pipeline did not curate directions.

- D-fructofuranose 1,6-bisphosphate(4-) <=> D-glyceraldehyde 3-phosphate + glycerone phosphate in the intracellular. D-fructose-1,6-bisphosphate D-glyceraldehyde-3-phosphate-lyase (glycerone-phosphate-forming) (EC 4.1.2.13), encoded by BIF_01437. KEGG R01068, R01070.
- glycerone phosphate <=> D-glyceraldehyde 3-phosphate in the intracellular. D-glyceraldehyde-3-phosphate aldose-ketose-isomerase (EC 5.3.1.1), encoded by BIF_01901. KEGG R01015.
- D-glyceraldehyde + glycerone phosphate <=> D-fructofuranose 1-phosphate(2-) in the intracellular. D-Fructose 1-phosphate D-glyceraldehyde-3-phosphate-lyase (EC 4.1.2.13), encoded by BIF_01437. KEGG R02568.
- alpha-D-glucose <=> beta-D-fructofuranose in the intracellular. alpha-D-Glucose aldose-ketose-isomerase (EC 5.3.1.5), encoded by BIF_00501. KEGG R00878.
- H(+) + ADP + beta-D-fructofuranose 6-phosphate(2-) <=> beta-D-fructofuranose + ATP in the intracellular. ATP:D-fructose 6-phosphotransferase (EC 2.7.1.1, 2.7.1.4), encoded by BIF_00330. KEGG R00760, R00867.
- H2O + 1,4-beta-D-Mannan <=> D-mannopyranose in the intracellular. beta-D-mannan hydrolases (EC 3.2.1.25, 3.2.1.78), encoded by BIF_00941. KEGG R01332.
- beta-D-fructofuranose 6-phosphate(2-) <=> D-mannopyranose 6-phosphate(2-) in the intracellular. D-mannose-6-phosphate aldose-ketose-isomerase (EC 5.3.1.8), encoded by BIF_01402. KEGG R00772, R01819.

Genes: BIF_01437, BIF_01901, BIF_00501, BIF_00941, BIF_00330, BIF_01402